One subsystem of Path2Models BMID000000142657, a genome-scale metabolic model of Ehrlichia ruminantium (strain Welgevonden): 3 reactions and 3 genes.
The model assigns no subsystems; reactions are grouped by the KEGG pathway of their KEGG reaction, so a group may be only a fragment of its pathway. Arrows are two-way because the pipeline did not curate directions.

1. R04313, EC 3.4.-.-
   2 H2O + Protein N6,N6,N6-trimethyl-L-lysine <=> N(6),N(6),N(6)-trimethyl-L-lysine + 2 protein polypeptide chain  (intracellular)
   Genes: ERWE_CDS_03580
   KEGG R04313

2. 2-Oxoadipate:lipoamde 2-oxidoreductase(decarboxylating and acceptor-succinylating), EC 1.2.4.2
   2 H(+) + 2-oxoadipate(2-) + Enzyme N6-(lipoyl)lysine <=> CO(2) + [Dihydrolipoyllysine-residue succinyltransferase] S-glutaryldihydrolipoyllysine  (intracellular)
   Genes: ERWE_CDS_02690
   KEGG R01940

3. Glutaryl-CoA:dihydrolipoamide S-succinyltransferase, EC 2.3.1.61
   dihydrolipoylprotein + glutaryl-CoA(5-) <=> CoA + [Dihydrolipoyllysine-residue succinyltransferase] S-glutaryldihydrolipoyllysine  (intracellular)
   Genes: ERWE_CDS_08690
   KEGG R02571

Genes: ERWE_CDS_03580, ERWE_CDS_02690, ERWE_CDS_08690

Subsystem: Lysine degradation